Model Exported from COBRA Toolbox (pwendering/COMMIT): Reactions with no subsystem (part 3 of 8)
Organism: an organism or community that the file does not name
1797 reactions and 848 genes.

- L-Serine + L-Homocysteine -> H2O + L-Cystathionine in the cytosol. MNXR138197_c, encoded by Soil810|Soil810.peg.4403.
- H2O + L-Cystathionine -> Ammonium + 2-Oxobutanoate + L-Cysteine in the cytosol. MNXR97012_c, encoded by Soil810|Soil810.peg.1565.
- CoA + 2-Oxobutanoate + NAD+ -> NADH + CO2 + Propanoyl-CoA in the cytosol. MNXR102133_c, encoded by Soil810|Soil810.peg.118.
- CoA + NAD+ + Propanal <-> H+ + NADH + Propanoyl-CoA in the cytosol. MNXR101664_c, encoded by Soil810|Soil810.peg.2333.
- ATP + Bicarbonate + Propanoyl-CoA -> H+ + ADP + (S)-Methylmalonyl-CoA + Phosphate in the cytosol. MNXR103100_c, encoded by Soil810|Soil810.peg.2636 or Soil810|Soil810.peg.2646 or Soil810|Soil810.peg.3800.
- (R)-Methylmalonyl-CoA <-> (S)-Methylmalonyl-CoA in the cytosol. MNXR101657_c, encoded by Soil810|Soil810.peg.1456 or Soil810|Soil810.peg.3957.
- Pyruvate + (S)-Methylmalonyl-CoA <-> Oxaloacetate + Propanoyl-CoA in the cytosol. MNXR106756_c, encoded by Soil810|Soil810.peg.2726.
- ATP + Oxaloacetate -> CO2 + ADP + Phosphoenolpyruvate in the cytosol. MNXR103099_c, encoded by Soil810|Soil810.peg.184.
- H2O + D-Erythrose 4-phosphate + Phosphoenolpyruvate -> 2-Dehydro-3-deoxy-D-arabino-heptonate 7-phosphate + Phosphate in the cytosol. MNXR97218_c, encoded by Soil810|Soil810.peg.2031.
- 2-Dehydro-3-deoxy-D-arabino-heptonate 7-phosphate -> 3-Dehydroquinate + Phosphate in the cytosol. MNXR97447_c, encoded by Soil810|Soil810.peg.2581.
- 3-Dehydroquinate -> H2O + 3-Dehydroshikimate in the cytosol. MNXR97449_c, encoded by Soil810|Soil810.peg.2580.
- 3-Dehydroshikimate -> H2O + 3,4-Dihydroxybenzoate in the cytosol. MNXR97453_c, encoded by Soil810|Soil810.peg.987.
- 3,4-Dihydroxybenzoate + O2 -> 2 H+ + Cis,cis-Butadiene-1,2,4-tricarboxylate in the cytosol. MNXR102399_c, no gene assigned.
- H+ + Cis,cis-Butadiene-1,2,4-tricarboxylate -> 4-Carboxymuconolactone in the cytosol. MNXR101765_c, no gene assigned.
- 4-Carboxymuconolactone -> H+ + CO2 + 5-Oxo-4,5-dihydrofuran-2-acetate in the cytosol. MNXR94999_c, no gene assigned.
- H2O + 5-Oxo-4,5-dihydrofuran-2-acetate -> H+ + 3-Oxoadipate in the cytosol. MNXR102247_c, encoded by Soil810|Soil810.peg.3402.
- H+ + NADPH + 3-Dehydroshikimate -> NADP+ + Shikimate in the cytosol. MNXR104378_c, encoded by Soil810|Soil810.peg.2585 or Soil810|Soil810.peg.2581.
- ATP + Shikimate -> H+ + Shikimate 5-phosphate + ADP in the cytosol. MNXR104379_c, encoded by Soil810|Soil810.peg.2582.
- Shikimate 5-phosphate + Phosphoenolpyruvate -> 5-O-(1-Carboxyvinyl)-3-phosphoshikimate + Phosphate in the cytosol. MNXR103226_c, encoded by Soil810|Soil810.peg.1335.
- 5-O-(1-Carboxyvinyl)-3-phosphoshikimate -> Chorismate + Phosphate in the cytosol. MNXR96709_c, encoded by Soil810|Soil810.peg.2583.
- Chorismate + L-Glutamine -> 4-amino-4-deoxychorismate + L-Glutamate in the cytosol. MNXR95440_c, encoded by Soil810|Soil810.peg.2190 or (Soil810|Soil810.peg.2190 and Soil810|Soil810.peg.3541).
- 4-amino-4-deoxychorismate -> H+ + Pyruvate + 4-Aminobenzoate in the cytosol. MNXR95436_c, encoded by Soil810|Soil810.peg.2190 or Soil810|Soil810.peg.2586.
- H+ + Lipoamide + Pyruvate -> CO2 + S-Acetyldihydrolipoamide in the cytosol. MNXR102427_c, encoded by Soil810|Soil810.peg.1715 or (Soil810|Soil810.peg.118 and Soil810|Soil810.peg.119).
- H+ + CoA + Pyruvate + Flavodoxin (oxidized) - obsolete -> CO2 + Acetyl-CoA + Flavodoxin (reduced) - obsolete in the cytosol. MNXR102515_c, encoded by Soil810|Soil810.peg.2315.
- Malyl CoA <-> Acetyl-CoA + Glyoxylate in the cytosol. MNXR106546_c, encoded by Soil810|Soil810.peg.1259.
- Acetyl-CoA + a [protein]-L-cysteine <-> CoA + a [protein] S-acetyl-L-cysteine in the cytosol. RXN-20154_c, encoded by Soil810|Soil810.peg.1279 or Soil810|Soil810.peg.2105 or Soil810|Soil810.peg.2205 or Soil810|Soil810.peg.1457.
- H2O + Acetyl-CoA + Pyruvate -> H+ + CoA + (R)-citramalate in the cytosol. MNXR111048_c, encoded by Soil810|Soil810.peg.1534.
- (R)-citramalate <-> H2O + citraconate in the cytosol. MNXR108509_c, encoded by Soil810|Soil810.peg.1560 or Soil810|Soil810.peg.1561.
- H2O + citraconate -> (2R,3S)-3-methylmalate in the cytosol. MNXR96730_c, encoded by Soil810|Soil810.peg.1560 or Soil810|Soil810.peg.1561.
- (2R,3S)-3-methylmalate + NAD+ -> NADH + CO2 + 2-Oxobutanoate in the cytosol. MNXR106779_c, encoded by Soil810|Soil810.peg.1523.
- 2-Oxobutanoate + 2 Hydroxyethyl ThPP <-> 2 Aceto 2 hydroxybutanoate + Thiamine diphosphate in the cytosol. MNXR134462_c, encoded by Soil810|Soil810.peg.1517 and Soil810|Soil810.peg.1518.
- 2 Aceto 2 hydroxybutanoate <-> R 3 Hydroxy 3 methyl 2 oxopentanoate in the cytosol. MNXR134507_c, encoded by Soil810|Soil810.peg.1519.
- 2 3 Dihydroxy 3 methylvalerate + NADP+ <-> H+ + R 3 Hydroxy 3 methyl 2 oxopentanoate + NADPH in the cytosol. MNXR134506_c, encoded by Soil810|Soil810.peg.1519.
- (S)-2-Aceto-2-hydroxybutanoate <-> R 3 Hydroxy 3 methyl 2 oxopentanoate in the cytosol. MNXR100903_c, encoded by Soil810|Soil810.peg.1519.
- (R)-2,3-Dihydroxy-3-methylpentanoate + NADP+ <-> H+ + R 3 Hydroxy 3 methyl 2 oxopentanoate + NADPH in the cytosol. MNXR100905_c, encoded by Soil810|Soil810.peg.1519.
- H2O + Thiamine diphosphate -> H+ + Thiamin monophosphate + Phosphate in the cytosol. MNXR104756_c, encoded by Soil810|Soil810.peg.3483 or Soil810|Soil810.peg.969.
- ATP + Thiamin monophosphate -> Thiamine diphosphate + ADP in the cytosol. MNXR104907_c, encoded by Soil810|Soil810.peg.1569.
- Lipoamide + 3 Carboxy 1 hydroxypropyl ThPP <-> Thiamine diphosphate + S Succinyldihydrolipoamide in the cytosol. MNXR105357_c, encoded by Soil810|Soil810.peg.1397.
- H+ + Pyruvate + Thiamine diphosphate -> CO2 + 2 Hydroxyethyl ThPP in the cytosol. MNXR102428_c, encoded by (Soil810|Soil810.peg.1518 and Soil810|Soil810.peg.1517) or Soil810|Soil810.peg.1848 or (Soil810|Soil810.peg.118 and Soil810|Soil810.peg.119).
- Thiamine diphosphate + ALCTT <-> 2 Hydroxyethyl ThPP + Pyruvate in the cytosol. MNXR107912_c, encoded by Soil810|Soil810.peg.1517 and Soil810|Soil810.peg.1518.
- 2 Hydroxyethyl ThPP + a [pyruvate dehydrogenase E2 protein] N6-lipoyl-L-lysine -> Thiamine diphosphate + a [pyruvate dehydrogenase E2 protein] N6-S-acetyldihydrolipoyl-L-lysine in the cytosol. MNXR117600_c, encoded by Soil810|Soil810.peg.1848 or Soil810|Soil810.peg.1974.
- H+ + 2-Oxoglutarate + Thiamine diphosphate -> CO2 + 3 Carboxy 1 hydroxypropyl ThPP in the cytosol. MNXR105310_c, encoded by Soil810|Soil810.peg.1397.
- 2-Oxobutanoate + 2 2 Hydroxyethyl ThPP <-> (S)-2-Aceto-2-hydroxybutanoate + Thiamine diphosphate in the cytosol. MNXR95215_c, encoded by Soil810|Soil810.peg.1517 or Soil810|Soil810.peg.1518.
- H+ + (S)-2-Aceto-2-hydroxybutanoate + NAD(P)H -> (R)-2,3-Dihydroxy-3-methylpentanoate + NAD(P)+ in the cytosol. MNXR119812_c, encoded by Soil810|Soil810.peg.1519.
- CoA + Malonate semialdehyde + NAD(P)+ -> CO2 + Acetyl-CoA + NAD(P)H in the cytosol. MNXR123086_c, encoded by Soil810|Soil810.peg.2333 or Soil810|Soil810.peg.4506.
- H+ + Dihydroxyacetone phosphate + NAD(P)H -> Glycerol 3-phosphate + NAD(P)+ in the cytosol. MNXR115935_c, encoded by Soil810|Soil810.peg.1564.
- 2 D-Glucose 6-phosphate + NAD(P)+ <-> H+ + 6-phospho-D-glucono-1,5-lactone + NAD(P)H in the cytosol. MNXR118956_c, encoded by Soil810|Soil810.peg.2437 or Soil810|Soil810.peg.4482.
- H+ + L-Aspartate 4-semialdehyde + NAD(P)H -> L-Homoserine + NAD(P)+ in the cytosol. MNXR115966_c, encoded by Soil810|Soil810.peg.1407.
- H+ + 2,5-didehydro-D-gluconate + NAD(P)H <-> 2-keto-L-gulonate + NAD(P)+ in the cytosol. MNXR117346_c, encoded by Soil810|Soil810.peg.2637 or Soil810|Soil810.peg.1007.
- L-Homoserine + NAD+ <-> H+ + NADH + L-Aspartate 4-semialdehyde in the cytosol. MNXR100735_c, encoded by Soil810|Soil810.peg.1407.
- L-Homoserine + NADP+ <-> H+ + L-Aspartate 4-semialdehyde + NADPH in the cytosol. MNXR100734_c, encoded by Soil810|Soil810.peg.1407.
- Pyruvate + L-Aspartate 4-semialdehyde -> H+ + H2O + (2S,4S)-4-hydroxy-2,3,4,5-tetrahydrodipicolinate in the cytosol. MNXR113514_c, encoded by Soil810|Soil810.peg.1735.
- H+ + (2S,4S)-4-hydroxy-2,3,4,5-tetrahydrodipicolinate + NAD(P)H -> H2O + tetrahydrodipicolinate + NAD(P)+ in the cytosol. MNXR108728_c, encoded by Soil810|Soil810.peg.1721.
- ATP + L-Homoserine -> H+ + O-Phospho-L-homoserine + ADP in the cytosol. MNXR100737_c, encoded by Soil810|Soil810.peg.1409.
- O-Phospho-L-homoserine + H2O -> L-Threonine + Phosphate in the cytosol. MNXR104846_c, encoded by Soil810|Soil810.peg.1408.
- L-Threonine -> Glycine + Acetaldehyde in the cytosol. MNXR104833_c, encoded by Soil810|Soil810.peg.2032.
- H+ + Glycine + Lipoylprotein S2X -> CO2 + S Aminomethyldihydrolipoylprotein CH6NS2X in the cytosol. MNXR100067_c, encoded by Soil810|Soil810.peg.2264.
- 5,6,7,8-Tetrahydrofolate + S Aminomethyldihydrolipoylprotein CH6NS2X -> Ammonium + 5,10-Methylenetetrahydrofolate + Dihydrolipolprotein H2S2X in the cytosol. MNXR100068_c, encoded by Soil810|Soil810.peg.1528 or Soil810|Soil810.peg.1979.
- NAD+ + Dihydrolipolprotein H2S2X -> H+ + NADH + Lipoylprotein S2X in the cytosol. MNXR100069_c, encoded by Soil810|Soil810.peg.2633 and Soil810|Soil810.peg.28.
- L-Serine + 5,6,7,8-Tetrahydrofolate <-> 5,10-Methylenetetrahydrofolate + H2O + Glycine in the cytosol. MNXR100142_c, encoded by Soil810|Soil810.peg.1423.
- 5,10-Methylenetetrahydrofolate + H2O + 3-Methyl-2-oxobutanoate -> 5,6,7,8-Tetrahydrofolate + 2-Dehydropantoate in the cytosol. MNXR101702_c, encoded by Soil810|Soil810.peg.1954.
- 10-Formyltetrahydrofolate + 5-Amino-1-(5-Phospho-D-ribosyl)imidazole-4-carboxamide <-> 5-Formamido-1-(5-phospho-D-ribosyl)imidazole-4-carboxamide + 5,6,7,8-Tetrahydrofolate in the cytosol. MNXR95639_c, no gene assigned.
- IMP + H2O <-> 5-Formamido-1-(5-phospho-D-ribosyl)imidazole-4-carboxamide in the cytosol. MNXR100783_c, no gene assigned.
- 10-Formyltetrahydrofolate + 5-Amino-1-(5-Phospho-D-ribosyl)imidazole-4-carboxamide <-> 5-Formamido-1-(5-phospho-D-ribosyl)imidazole-4-carboxamide + Tetrahydrofolate in the cytosol. MNXR139287_c, encoded by Soil810|Soil810.peg.2726 and Soil810|Soil810.peg.2726.
- H2O + Glycine + 5 10 Methylenetetrahydrofolate <-> L-Serine + Tetrahydrofolate in the cytosol. MNXR141852_c, encoded by Soil810|Soil810.peg.1423.
- H+ + ATP + L-Serine <-> Diphosphate + L-seryl-AMP in the cytosol. MNXR104332_c, encoded by Soil810|Soil810.peg.2166.
- 3 L-seryl-AMP + 3 (2,3-Dihydroxybenzoyl)adenylate -> 9 H+ + 6 AMP + Enterochelin in the cytosol. MNXR97933_c, encoded by Soil810|Soil810.peg.2266.
- 3 H2O + Enterochelin -> 3 H+ + 3 2,3-dihydroxybenzoylserine in the cytosol. MNXR97934_c, encoded by Soil810|Soil810.peg.3669.
- 2,3-dihydroxybenzoylserine + H2O -> H+ + 2,3-Dihydroxybenzoate + L-Serine in the cytosol. MNXR97370_c, no gene assigned.
- ATP + 2,3-Dihydroxybenzoate -> Diphosphate + (2,3-Dihydroxybenzoyl)adenylate in the cytosol. MNXR97369_c, no gene assigned.
- 6 ATP + 3 2,3-Dihydroxybenzoate + 3 L-Serine -> 3 H+ + 6 Diphosphate + 6 AMP + Enterochelin in the cytosol. MNXR111244_c, encoded by Soil810|Soil810.peg.1487 or Soil810|Soil810.peg.214 or Soil810|Soil810.peg.2166.
- H2O + Enterochelin -> 2-3-dihydroxybenzoylserine trimer in the cytosol. MNXR97938_c, encoded by Soil810|Soil810.peg.3669.
- 2-3-dihydroxybenzoylserine trimer + H2O -> 2-3-dihydroxybenzoylserine dimer + 2,3-dihydroxybenzoylserine in the cytosol. MNXR97376_c, no gene assigned.
- 2-3-dihydroxybenzoylserine dimer + H2O -> 2 2,3-dihydroxybenzoylserine in the cytosol. MNXR97375_c, no gene assigned.
- L-Serine -> Ammonium + Pyruvate in the cytosol. MNXR104339_c, encoded by Soil810|Soil810.peg.3760.
- CoA + Pyruvate + 2 Oxidized ferredoxin -> H+ + CO2 + Acetyl-CoA + 2 Reduced ferredoxin in the cytosol. MNXR103066_c, no gene assigned.
- 2 H+ + 1-hydroxy-2-methyl-2-(E)-butenyl 4-diphosphate + 2 Reduced ferredoxin -> H2O + Isopentenyl diphosphate + 2 Oxidized ferredoxin in the cytosol. MNXR109914_c, encoded by Soil810|Soil810.peg.1194.
- CoA + 2-Oxoglutarate + 4 Oxidized ferredoxin <-> H+ + CO2 + Succinyl-CoA + 4 Reduced ferredoxin in the cytosol. MNXR106859_c, encoded by Soil810|Soil810.peg.593 or Soil810|Soil810.peg.594.
- 2 H+ + 1-hydroxy-2-methyl-2-(E)-butenyl 4-diphosphate + 2 Reduced ferredoxin -> Dimethylallyl diphosphate + H2O + 2 Oxidized ferredoxin in the cytosol. MNXR111778_c, encoded by Soil810|Soil810.peg.1194.
- H2 + 4 Oxidized ferredoxin <-> 2 H+ + 4 Reduced ferredoxin in the cytosol. MNXR100551_c, encoded by Soil810|Soil810.peg.573 or Soil810|Soil810.peg.577 or Soil810|Soil810.peg.598 or Soil810|Soil810.peg.4320.
- 2 H+ + 2-Oxoglutarate + L-Glutamine + 4 Reduced ferredoxin -> 4 L-Glutamate + 4 Oxidized ferredoxin in the cytosol. MNXR100245_c, encoded by Soil810|Soil810.peg.2519.
- H2O + 2 L-Glutamate + 4 Oxidized ferredoxin -> 2 H+ + 2 Ammonium + 2-Oxoglutarate + 4 Reduced ferredoxin in the cytosol. MNXR113463_c, encoded by Soil810|Soil810.peg.2519.
- H+ + 2-C-methyl-D-erythritol 2,4-cyclodiphosphate + 4 Reduced ferredoxin -> H2O + 1-hydroxy-2-methyl-2-(E)-butenyl 4-diphosphate + 4 Oxidized ferredoxin in the cytosol. MNXR112205_c, encoded by Soil810|Soil810.peg.1658.
- 3 H2O + hydrogen selenide + 12 Oxidized ferredoxin <-> 8 H+ + selenite + 12 Reduced ferredoxin in the cytosol. MNXR104324_c, encoded by Soil810|Soil810.peg.3638.
- 2 H+ + 4 Reduced ferredoxin -> H2 + 4 Oxidized ferredoxin in the cytosol. MNXR100551_c_r, encoded by Soil810|Soil810.peg.573 or Soil810|Soil810.peg.577 or Soil810|Soil810.peg.598 or Soil810|Soil810.peg.4320.
- H2 + 2 Ferredoxin (oxidized) 2[4Fe-4S] <-> 2 H+ + 2 Ferredoxin (reduced) 2[4Fe-4S] in the cytosol. MNXR97880_c, no gene assigned.
- H2 + O2 + Phenylacetyl-CoA -> 1,2-Dihydroxy-1,2-dihydrophenylacetyl-CoA in the cytosol. MNXR102613_c, encoded by (Soil810|Soil810.peg.2851 and Soil810|Soil810.peg.2852 and Soil810|Soil810.peg.4419) or (Soil810|Soil810.peg.1727 and Soil810|Soil810.peg.1729 and Soil810|Soil810.peg.1730 and Soil810|Soil810.peg.1731) or (Soil810|Soil810.peg.1728 and Soil810|Soil810.peg.1729 and Soil810|Soil810.peg.1730 and Soil810|Soil810.peg.1731) or (Soil810|Soil810.peg.1727 and Soil810|Soil810.peg.1728 and Soil810|Soil810.peg.1729 and Soil810|Soil810.peg.1730 and Soil810|Soil810.peg.1731).
- CoA + 2 H2O + 1,2-Dihydroxy-1,2-dihydrophenylacetyl-CoA -> H+ + H2 + Acetyl-CoA + (3S)-3-Hydroxyadipyl-CoA in the cytosol. MNXR97429_c, encoded by Soil810|Soil810.peg.1246 and Soil810|Soil810.peg.712.
- Acetyl-CoA + a [BCCP dimer]-N6-carboxybiotinyl-L-lysine -> Malonyl-CoA + a [BCCP dimer]-N6-biotinyl-L-lysine in the cytosol. MNXR123189_c, encoded by Soil810|Soil810.peg.4282.
- Acetyl-CoA + Malonyl-CoA <-> Dodecanoyl ACP in the cytosol. R11671_c, encoded by Soil810|Soil810.peg.3931 or Soil810|Soil810.peg.2206 or Soil810|Soil810.peg.2382 or Soil810|Soil810.peg.1844 or Soil810|Soil810.peg.1841 or Soil810|Soil810.peg.1843.
- H+ + 1-dodecanoyl-sn-glycerol 3-phosphate + Dodecanoyl ACP -> 1,2-didodecanoyl-sn-glycerol 3-phosphate + Acyl carrier protein in the cytosol. MNXR135724_c, encoded by Soil810|Soil810.peg.2845 or Soil810|Soil810.peg.376 or Soil810|Soil810.peg.2028 or Soil810|Soil810.peg.2243 or Soil810|Soil810.peg.1563 or Soil810|Soil810.peg.273.
- Malonyl-[acyl-carrier protein] + Dodecanoyl ACP -> CO2 + 3-Oxotetradecanoyl-[acyl-carrier protein] + Acyl carrier protein in the cytosol. MNXR109082_c, encoded by (Soil810|Soil810.peg.1841 and Soil810|Soil810.peg.1843) or Soil810|Soil810.peg.1671.
- Dodecanoyl ACP + Glycerol 3-phosphate -> 1-dodecanoyl-sn-glycerol 3-phosphate + Acyl carrier protein in the cytosol. MNXR135825_c, encoded by Soil810|Soil810.peg.2879.
- H2O + 1-dodecanoyl-sn-glycerol 3-phosphate <-> H+ + ddca + Glycerol 3-phosphate in the cytosol. MNXR135842_c, encoded by Soil810|Soil810.peg.3275.
- CoA + ATP + ddca -> Diphosphate + AMP + Dodecanoyl-CoA (n-C12:0CoA) in the cytosol. MNXR120051_c, encoded by Soil810|Soil810.peg.2022.
- H2O + Dodecanoyl-CoA (n-C12:0CoA) -> H+ + CoA + Dodecanoate (n-C12:0) in the cytosol. MNXR99128_c, encoded by Soil810|Soil810.peg.2804.
- Glycerol 3-phosphate + Dodecanoyl-ACP (n-C12:0ACP) -> 1-dodecanoyl-sn-glycerol 3-phosphate + Acyl carrier protein in the cytosol. MNXR99854_c, no gene assigned.
- Glycerol 3-phosphate + Myristoyl-ACP (n-C14:0ACP) -> 1-tetradecanoyl-sn-glycerol 3-phosphate + Acyl carrier protein in the cytosol. MNXR99855_c, no gene assigned.
- H+ + Tetradecanoyl-CoA (n-C14:0CoA) + 1-tetradecanoyl-sn-glycerol 3-phosphate -> CoA + 1,2-ditetradecanoyl-sn-glycerol 3-phosphate in the cytosol. MNXR120587_c, encoded by Soil810|Soil810.peg.273 or Soil810|Soil810.peg.2243 or Soil810|Soil810.peg.1563 or Soil810|Soil810.peg.2845 or Soil810|Soil810.peg.376 or Soil810|Soil810.peg.2028.
- H2O + 1-tetradecanoyl-sn-glycerol 3-phosphate <-> H+ + Myristic acid + Glycerol 3-phosphate in the cytosol. MNXR135843_c, encoded by Soil810|Soil810.peg.3275.
- CoA + ATP + Myristic acid -> H+ + Diphosphate + AMP + Tetradecanoyl-CoA (n-C14:0CoA) in the cytosol. MNXR126663_c, encoded by Soil810|Soil810.peg.4312 or Soil810|Soil810.peg.2022 or Soil810|Soil810.peg.1282 or Soil810|Soil810.peg.3896 or Soil810|Soil810.peg.214 or Soil810|Soil810.peg.3793 or Soil810|Soil810.peg.1487 or Soil810|Soil810.peg.1693 or Soil810|Soil810.peg.1674 or Soil810|Soil810.peg.2893.
- CDP-1,2-ditetradec-7-enoylglycerol + Glycerol 3-phosphate -> H+ + CMP + Phosphatidylglycerophosphate (ditetradec-7-enoyl, n-C14:1) in the cytosol. MNXR102591_c, no gene assigned.
- CDP-1,2-dihexadecanoylglycerol + Glycerol 3-phosphate -> H+ + CMP + Phosphatidylglycerophosphate (dihexadecanoyl, n-C16:0) in the cytosol. MNXR102592_c, encoded by Soil810|Soil810.peg.1748 or Soil810|Soil810.peg.2255.
- H2O + 1-octadec-11-enoyl-sn-glycerol 3-phosphate <-> 2 H+ + octadecenoate + Glycerol 3-phosphate in the cytosol. MNXR135846_c, encoded by Soil810|Soil810.peg.3275.
- H2O + L 2 Lysophosphatidylethanolamine <-> H+ + octadecenoate + Glycerophosphoethanolamine in the cytosol. MNXR142316_c, encoded by Soil810|Soil810.peg.3275.
- NADP+ + Glycerol 3-phosphate <-> H+ + NADPH + Dihydroxyacetone phosphate in the cytosol. MNXR99877_c, encoded by Soil810|Soil810.peg.1564.
- D-Fructose 1,6-bisphosphate <-> Glyceraldehyde 3-phosphate + Dihydroxyacetone phosphate in the cytosol. MNXR99459_c, encoded by Soil810|Soil810.peg.3982 or Soil810|Soil810.peg.688.
- D-Fructose 6-phosphate <-> Dihydroxyacetone + Glyceraldehyde 3-phosphate in the cytosol. MNXR138326_c, no gene assigned.
- Dihydroxyacetone + Phosphoenolpyruvate -> Pyruvate + Dihydroxyacetone phosphate in the cytosol. MNXR97364_c, encoded by Soil810|Soil810.peg.3270.
- H2O + Pyruvate + Ubiquinone-8 -> CO2 + Ubiquinol-8 + Acetate in the cytosol. MNXR103067_c, encoded by Soil810|Soil810.peg.1055.
- H+ + Thiosulfate + O Acetyl L homoserine + 2 Reduced thioredoxin <-> 3 Sulfite + 2 Oxidized thioredoxin + Acetate + L-Homocysteine in the cytosol. MNXR138033_c, encoded by Soil810|Soil810.peg.4369 or Soil810|Soil810.peg.2677.
- Thiosulfate + 2 Reduced glutathione <-> Sulfite + Oxidized glutathione + Hydrogen sulfide in the cytosol. MNXR104963_c, no gene assigned.
- H+ + 3 Sulfite + an electron-transfer quinone + hydrogen sulfide <-> Thiosulfate + an electron-transfer quinol in the cytosol. MNXR121322_c, encoded by Soil810|Soil810.peg.1622.
- Thiosulfate + O Acetyl L homoserine + Reduced thioredoxin -> H+ + Sulfite + Homocysteine + Oxidized thioredoxin + Acetate in the cytosol. MNXR95622_c, encoded by Soil810|Soil810.peg.1856 or Soil810|Soil810.peg.2677.
- 3 Sulfite + H2O + O2 -> GALACTOSYLCERAMIDE-SULFATE + Hydrogen peroxide in the cytosol. MNXR104649_c, encoded by Soil810|Soil810.peg.737.
- Adenosine 5'-phosphosulfate + ATP <-> bis(5'-adenosyl) tetraphosphate + GALACTOSYLCERAMIDE-SULFATE in the cytosol. MNXR95863_c, encoded by Soil810|Soil810.peg.2212.
- H+ + ATP + ADP <-> bis(5'-adenosyl) tetraphosphate + Phosphate in the cytosol. MNXR95435_c, encoded by Soil810|Soil810.peg.2212.
- Thiosulfate + 2 a menaquinol <-> 3 Sulfite + 2 a menaquinone + hydrogen sulfide in the cytosol. MNXR113515_c, encoded by Soil810|Soil810.peg.1891 or Soil810|Soil810.peg.4389.
- O-Phospho-L-serine + hydrogen sulfide -> L-Cysteine + Phosphate in the cytosol. MNXR110957_c, encoded by Soil810|Soil810.peg.175.
- ATP + L-Cysteine + L-Glutamate -> H+ + Gamma-L-Glutamyl-L-cysteine + ADP + Phosphate in the cytosol. MNXR100074_c, encoded by Soil810|Soil810.peg.2889.
- Glycine + ATP + Gamma-L-Glutamyl-L-cysteine -> H+ + Reduced glutathione + ADP + Phosphate in the cytosol. MNXR100450_c, encoded by Soil810|Soil810.peg.973.
- (R)-S-Lactoylglutathione <-> Methylglyoxal + Reduced glutathione in the cytosol. MNXR100355_c, no gene assigned.
- H+ + Methylglyoxal + NADPH -> Acetol + NADP+ in the cytosol. MNXR95788_c, encoded by Soil810|Soil810.peg.2637 or Soil810|Soil810.peg.2914 or Soil810|Soil810.peg.3750.
- H+ + Acetol + NADPH -> (S)-Propane-1,2-diol + NADP+ in the cytosol. MNXR95789_c, no gene assigned.
- H+ + NADH + L-Lactaldehyde <-> (S)-Propane-1,2-diol + NAD+ in the cytosol. MNXR95714_c, encoded by Soil810|Soil810.peg.1788.
- H2O + Methylglyoxal -> H+ + D-Lactate in the cytosol. MNXR100354_c, encoded by Soil810|Soil810.peg.2395 or Soil810|Soil810.peg.1540 or Soil810|Soil810.peg.2411 or Soil810|Soil810.peg.1870 or Soil810|Soil810.peg.2155 or Soil810|Soil810.peg.1877 or Soil810|Soil810.peg.949 or Soil810|Soil810.peg.1640.
- L-Lactate <-> D-Lactate in the cytosol. MNXR101281_c, no gene assigned.
- D-Lactate + 2 Cytochromes-C-Oxidized -> 2 H+ + Pyruvate + 4 Ferrocytochrome C in the cytosol. MNXR140040_c, encoded by Soil810|Soil810.peg.1701 or Soil810|Soil810.peg.1093.
- H+ + H2O + Pyruvate + 1.5 O2 + Phosphate -> CO2 + 2 Hydrogen peroxide + Acetyl phosphate in the cytosol. MNXR103068_c, no gene assigned.
- H2O + Pyruvate + ATP -> 2 H+ + AMP + Phosphoenolpyruvate + Phosphate in the cytosol. MNXR103140_c, encoded by Soil810|Soil810.peg.838.
- D-Glycerate 2-phosphate <-> H2O + Phosphoenolpyruvate in the cytosol. MNXR97932_c, encoded by Soil810|Soil810.peg.786.
- CO2 + H2O + Phosphoenolpyruvate -> H+ + Oxaloacetate + Phosphate in the cytosol. MNXR103096_c, encoded by Soil810|Soil810.peg.758.
- Oxaloacetate + Pretyrosine <-> L-Aspartate + Prephenate in the cytosol. MNXR107146_c, encoded by Soil810|Soil810.peg.275 or Soil810|Soil810.peg.111.
- IMP + L-Aspartate + GTP -> 2 H+ + GDP + N6-(1,2-Dicarboxyethyl)-AMP + Phosphate in the cytosol. MNXR95495_c, encoded by Soil810|Soil810.peg.3979.
- N6-(1,2-Dicarboxyethyl)-AMP <-> AMP + Fumarate in the cytosol. MNXR95493_c, encoded by Soil810|Soil810.peg.76.
- (S)-2-[5-Amino-1-(5-phospho-D-ribosyl)imidazole-4-carboxamido]succinate <-> 5-Amino-1-(5-Phospho-D-ribosyl)imidazole-4-carboxamide + Fumarate in the cytosol. MNXR108966_c, encoded by Soil810|Soil810.peg.76.
- SAICAR <-> H+ + 5-Amino-1-(5-Phospho-D-ribosyl)imidazole-4-carboxamide + Fumarate in the cytosol. MNXR95494_c, encoded by Soil810|Soil810.peg.76.
- N(omega)-(L-Arginino)succinate <-> L-Arginine + Fumarate in the cytosol. MNXR138059_c, encoded by Soil810|Soil810.peg.1847 or Soil810|Soil810.peg.3023.
- Cyanophycin (multi-Larginyl-poli [L--aspartic acid]) polimer (n) + 2 ATP + L-Aspartate + L-Arginine -> 2 H+ + Cyanophycin (multi-Larginyl-poli [L--aspartic acid]) polimer (n+2) + 2 ADP + 2 Phosphate in the cytosol. MNXR96981_c, encoded by Soil810|Soil810.peg.2380.
- Cyanophycin (multi-Larginyl-poli [L--aspartic acid]) polimer (n+2) + 2 H2O -> Cyanophycin (multi-Larginyl-poli [L--aspartic acid]) polimer (n) + L-Aspartate + L-Arginine in the cytosol. MNXR96980_c, encoded by Soil810|Soil810.peg.2379.
- L-Citrulline + ATP + L-Aspartate -> H+ + Diphosphate + AMP + N(omega)-(L-Arginino)succinate in the cytosol. MNXR138060_c, encoded by Soil810|Soil810.peg.1847.
- H2O + ATP + L-Glutamine + L-Aspartate -> H+ + Diphosphate + AMP + L-Asparagine + L-Glutamate in the cytosol. MNXR96059_c, encoded by Soil810|Soil810.peg.4313.
- L-Asparagine + H2O -> Ammonium + L-Aspartate in the cytosol. MNXR96056_c, encoded by Soil810|Soil810.peg.919.
- H+ + L-Aspartate -> CO2 + Beta-Alanine in the cytosol. MNXR96077_c, encoded by Soil810|Soil810.peg.3836 or Soil810|Soil810.peg.486 or Soil810|Soil810.peg.958.
- Beta-Alanine + ATP + (R)-Pantoate -> H+ + Diphosphate + AMP + (R)-Pantothenate in the cytosol. MNXR102345_c, encoded by Soil810|Soil810.peg.485.
- ATP + (R)-Pantothenate -> H+ + D-4'-Phosphopantothenate + ADP in the cytosol. MNXR103050_c, encoded by Soil810|Soil810.peg.2624 or Soil810|Soil810.peg.4355.
- D-4'-Phosphopantothenate + L-Cysteine + CTP -> H+ + CDP + N-((R)-4-Phosphopantothenoyl)-L-cysteine + Phosphate in the cytosol. MNXR103118_c, encoded by Soil810|Soil810.peg.2560.
- ATP + CMP <-> CDP + ADP in the cytosol. MNXR97047_c, encoded by Soil810|Soil810.peg.2242 or Soil810|Soil810.peg.485.
- CDP + Reduced thioredoxin -> Oxidized thioredoxin + H2O + DCDP in the cytosol. MNXR104064_c, encoded by Soil810|Soil810.peg.2729 or Soil810|Soil810.peg.2907 or Soil810|Soil810.peg.3489.
- H+ + Oxidized thioredoxin + NADPH -> NADP+ + Reduced thioredoxin in the cytosol. MNXR104766_c, encoded by Soil810|Soil810.peg.2455 or Soil810|Soil810.peg.2729 or Soil810|Soil810.peg.3414 or Soil810|Soil810.peg.3488 or Soil810|Soil810.peg.3489 or Soil810|Soil810.peg.4101.
- L-Methionine Sulfoxide + Reduced thioredoxin -> Oxidized thioredoxin + H2O + L-Methionine in the cytosol. MNXR101484_c, encoded by Soil810|Soil810.peg.2729 or Soil810|Soil810.peg.3489 or Soil810|Soil810.peg.4378 or (Soil810|Soil810.peg.2729 and Soil810|Soil810.peg.4378) or (Soil810|Soil810.peg.3489 and Soil810|Soil810.peg.4378).
- H2O + ATP + L-Methionine -> Diphosphate + S-Adenosyl-L-methionine + Phosphate in the cytosol. MNXR101407_c, encoded by Soil810|Soil810.peg.2559.
- S-Adenosyl-L-methionine + L-Homocysteine -> H+ + S-Adenosyl-L-homocysteine + L-Methionine in the cytosol. MNXR138506_c, encoded by Soil810|Soil810.peg.542.
- S-Adenosyl-L-homocysteine + H2O -> Adenosine + L-Homocysteine in the cytosol. MNXR138021_c, encoded by Soil810|Soil810.peg.1361.
- 5-Methyltetrahydrofolate + L-Homocysteine -> H+ + L-Methionine + 5,6,7,8-Tetrahydrofolate in the cytosol. MNXR138591_c, encoded by Soil810|Soil810.peg.2343 or Soil810|Soil810.peg.3002.
- Hydrogen peroxide + L-Methionine -> H2O + L-Methionine Sulfoxide in the cytosol. MNXR101479_c, spontaneous (no gene).
- Hydrogen peroxide + L-Methionine -> H2O + L-methionine-R-sulfoxide in the cytosol. MNXR138590_c, spontaneous (no gene).
- L-methionine-R-sulfoxide + Reduced thioredoxin -> Oxidized thioredoxin + H2O + L-Methionine in the cytosol. MNXR138594_c, encoded by Soil810|Soil810.peg.2114 or Soil810|Soil810.peg.2729 or Soil810|Soil810.peg.3489.
- Homocysteine + 5-Methyltetrahydrofolate <-> L-Methionine + Tetrahydrofolate in the cytosol. MNXR141853_c, encoded by Soil810|Soil810.peg.2343.
- methanethiol + O-Succinyl-L-homoserine <-> H+ + Succinate + L-Methionine in the cytosol. O-succinylhomoserine lyase (methanethiol), encoded by Soil810|Soil810.peg.1565.
- Benzylsuccinate + Succinyl-CoA <-> Succinate + Benzylsuccinyl-CoA in the cytosol. MNXR138153_c, encoded by Soil810|Soil810.peg.3053.
- 4 H+ + Benzoate + Succinyl-CoA <-> Benzoyl-CoA + Succinate in the cytosol. MNXR104614_c, encoded by Soil810|Soil810.peg.501.
- 4-Hydroxybenzoate + Succinyl-CoA <-> Succinate + 4 hydroxybenoyl CoA in the cytosol. MNXR104615_c, encoded by Soil810|Soil810.peg.501.
- CoA + Succinate + ATP <-> ADP + Phosphate + Succinyl-CoA in the cytosol. MNXR104635_c, encoded by Soil810|Soil810.peg.4261 or (Soil810|Soil810.peg.4292 and Soil810|Soil810.peg.4293).
- L-Homoserine + Succinyl-CoA -> CoA + O-Succinyl-L-homoserine in the cytosol. MNXR100741_c, no gene assigned.
- L-Cysteine + O-Succinyl-L-homoserine -> H+ + Succinate + L-Cystathionine in the cytosol. MNXR104380_c, encoded by Soil810|Soil810.peg.1565 or (Soil810|Soil810.peg.1856 and Soil810|Soil810.peg.4369).
- Ubiquinone-8 + Succinate <-> Ubiquinol-8 + Fumarate in the cytosol. MNXR99641_c, encoded by Soil810|Soil810.peg.4211 or Soil810|Soil810.peg.4208 or Soil810|Soil810.peg.4212 or (Soil810|Soil810.peg.4209 and Soil810|Soil810.peg.4208) or Soil810|Soil810.peg.4211.
- L-Aspartate + Fumarate -> H+ + Succinate + Iminoaspartate in the cytosol. MNXR96093_c, encoded by Soil810|Soil810.peg.487.
- Succinate + an electron-transfer quinone -> Fumarate + an electron-transfer quinol in the cytosol. MNXR119044_c, encoded by Soil810|Soil810.peg.4208.
- Toluene + Fumarate <-> Benzylsuccinate in the cytosol. MNXR96369_c, no gene assigned.
- Benzylsuccinate + Succinyl-CoA <-> Succinate + (R)-benzylsuccinyl-CoA in the cytosol. MNXR96368_c, encoded by Soil810|Soil810.peg.3053.
- 2 a menaquinol + Fumarate <-> 2 a menaquinone + Succinate in the cytosol. MNXR116240_c, encoded by Soil810|Soil810.peg.4211.
- H+ + NADH + 2 a menaquinone -> 2 a menaquinol + NAD+ in the cytosol. MNXR123256_c, encoded by Soil810|Soil810.peg.571 or Soil810|Soil810.peg.572 or Soil810|Soil810.peg.575 or Soil810|Soil810.peg.583 or Soil810|Soil810.peg.603.
- O2 + 4 a menaquinol -> 4 a menaquinone + 2 H2O in the cytosol. MNXR117388_c, encoded by Soil810|Soil810.peg.2008.
- Succinate + NAD+ <-> H+ + NADH + Fumarate in the cytosol. MNXR106516_c, encoded by Soil810|Soil810.peg.4208.
- Menaquinol 8 + Fumarate -> Succinate + Menaquinone 8 in the cytosol. MNXR99637_c, encoded by Soil810|Soil810.peg.4208 or Soil810|Soil810.peg.4209.
- Succinyl-CoA + (S)-malate <-> Malyl CoA + Succinate in the cytosol. MNXR106517_c, encoded by Soil810|Soil810.peg.3053.
- CoA + ATP + (S)-malate <-> Malyl CoA + ADP + Phosphate in the cytosol. MNXR106887_c, encoded by Soil810|Soil810.peg.4292 or Soil810|Soil810.peg.4293.
- Malyl CoA + H2O -> H+ + CoA + (S)-malate in the cytosol. MNXR113939_c, encoded by Soil810|Soil810.peg.1260.
- (S)-malate <-> H2O + Fumarate in the cytosol. MNXR99705_c, encoded by Soil810|Soil810.peg.589 or Soil810|Soil810.peg.1182.
- H2O + Fumarate <-> L-Malate in the cytosol. MNXR99705_c, encoded by Soil810|Soil810.peg.1182 or Soil810|Soil810.peg.589.
- NAD+ + L-Malate -> NADH + CO2 + Pyruvate in the cytosol. MNXR101446_c, encoded by Soil810|Soil810.peg.1344.
- Pyruvate + L-Serine <-> L-Alanine + Hydroxypyruvate in the cytosol. MNXR104504_c, encoded by Soil810|Soil810.peg.1092.
- ATP + L-Alanine + UDP-N-acetylmuramate -> H+ + ADP + Phosphate + UDP-N-acetylmuramoyl-L-alanine in the cytosol. MNXR138901_c, encoded by Soil810|Soil810.peg.2976.
- ATP + D-Glutamate + UDP-N-acetylmuramoyl-L-alanine -> H+ + ADP + Phosphate + UDP-N-acetylmuramoyl-L-alanyl-D-glutamate in the cytosol. MNXR138900_c, encoded by Soil810|Soil810.peg.2973.
- ATP + Meso-2,6-Diaminoheptanedioate + UDP-N-acetylmuramoyl-L-alanyl-D-glutamate -> H+ + UDP-N-acetylmuramoyl-L-alanyl-D-gamma-glutamyl-meso-2,6-diaminopimelate + ADP + Phosphate in the cytosol. MNXR138890_c, encoded by Soil810|Soil810.peg.2970.
- UDP-N-acetylmuramoyl-L-alanyl-D-gamma-glutamyl-meso-2,6-diaminopimelate + ATP + D-Alanyl-D-alanine -> H+ + UDP-N-acetylmuramoyl-L-alanyl-D-glutamyl-meso-2,6-diaminopimeloyl-D-alanyl-D-alanine + ADP + Phosphate in the cytosol. MNXR109004_c, encoded by Soil810|Soil810.peg.2971.
- UDP-N-acetylmuramoyl-L-alanyl-D-glutamyl-meso-2,6-diaminopimeloyl-D-alanyl-D-alanine + di-trans,octa-cis-undecaprenyl phosphate -> Undecaprenyl-diphospho-N-acetylmuramoyl-L-alanyl-D-glutamyl-meso-2,6-diaminopimeloyl-D-alanyl-D-alanine + UMP in the cytosol. MNXR109725_c, encoded by Soil810|Soil810.peg.2972.
- Undecaprenyl phosphate + UDPMurAcoyl L Ala D gamma Glu L Lys D Ala D Ala <-> MurAcoyl L Ala D gamma Glu L Lys D Ala D Ala diphospho undecaprenol + UMP in the cytosol. MNXR132731_c, encoded by Soil810|Soil810.peg.2972.
- UDPMurAcoyl L Ala D gamma Glu L Lys D Ala D Ala + di-trans,octa-cis-undecaprenyl phosphate <-> MurAcoyl L Ala D gamma Glu L Lys D Ala D Ala diphospho undecaprenol + UMP in the cytosol. MNXR109724_c, encoded by Soil810|Soil810.peg.2972.
- Undecaprenyl phosphate + UDP-N-acetyl-D-glucosamine <-> Undecaprenyl diphospho N acetyl glucosamine + UMP in the cytosol. MNXR95251_c, encoded by Soil810|Soil810.peg.1424.
- UDP-N-acetyl-D-glucosamine + di-trans,octa-cis-undecaprenyl phosphate <-> Undecaprenyl diphospho N acetyl glucosamine + UMP in the cytosol. MNXR112349_c, encoded by Soil810|Soil810.peg.1424.
- ATP + UMP -> UDP + ADP in the cytosol. MNXR105118_c, encoded by Soil810|Soil810.peg.1628.
- UMP + Phosphate -> Uracil + alpha-D-ribose 1,5-bisphosphate in the cytosol. MNXR114153_c, encoded by Soil810|Soil810.peg.4184.
- Uracil + 5-Phospho-alpha-D-ribose 1-diphosphate -> Diphosphate + UMP in the cytosol. MNXR105142_c, encoded by Soil810|Soil810.peg.237 or Soil810|Soil810.peg.2573.
- Uracil + ribose 5 phosphate -> H2O + Pseudouridine 5 phosphate in the cytosol. MNXR106808_c, encoded by Soil810|Soil810.peg.1690 and Soil810|Soil810.peg.1162 and Soil810|Soil810.peg.2986 and Soil810|Soil810.peg.2240.
- Uridine + Phosphate <-> Uracil + Alpha-D-Ribose 1-phosphate in the cytosol. MNXR103377_c, encoded by Soil810|Soil810.peg.4184.
- Deoxyuridine + Phosphate <-> Uracil + 2-deoxy-alpha-D-ribose 1-phosphate in the cytosol. MNXR97818_c, encoded by Soil810|Soil810.peg.4184.
- Deoxyguanosine + Phosphate <-> Guanine + 2-deoxy-alpha-D-ribose 1-phosphate in the cytosol. MNXR103346_c, encoded by Soil810|Soil810.peg.2630.
- H+ + H2O + Guanine -> Ammonium + Xanthine in the cytosol. MNXR100464_c, encoded by Soil810|Soil810.peg.3911 or Soil810|Soil810.peg.520.
- Xanthine + H2O + O2 -> Hydrogen peroxide + Urate in the cytosol. MNXR105228_c, encoded by Soil810|Soil810.peg.3913.
- H+ + NADH + O2 + Urate -> 5 Hydroxyisourate + H2O + NAD+ in the cytosol. MNXR112934_c, encoded by Soil810|Soil810.peg.2815.
- 5 Hydroxyisourate + H2O -> H+ + CO2 + Allantoin in the cytosol. MNXR134600_c, no gene assigned.
- Xanthine + 5-Phospho-alpha-D-ribose 1-diphosphate -> Diphosphate + XMP in the cytosol. MNXR105243_c, encoded by Soil810|Soil810.peg.470.
- H2O + XMP + ATP + L-Glutamine -> 3 H+ + Diphosphate + GMP + AMP + L-Glutamate in the cytosol. MNXR100384_c, encoded by Soil810|Soil810.peg.4315.
- GMP + ATP <-> GDP + ADP in the cytosol. MNXR100144_c, encoded by Soil810|Soil810.peg.2464 or Soil810|Soil810.peg.2562.
- GMP + H2O -> Guanosine + Phosphate in the cytosol. MNXR100381_c, encoded by Soil810|Soil810.peg.2739.
- Guanosine + Phosphate <-> Guanine + Alpha-D-Ribose 1-phosphate in the cytosol. MNXR103345_c, encoded by Soil810|Soil810.peg.2630.
- Guanine + 5-Phospho-alpha-D-ribose 1-diphosphate -> Diphosphate + GMP in the cytosol. MNXR100409_c, encoded by Soil810|Soil810.peg.2228.
- H+ + GMP + DATP <-> GDP + DADP in the cytosol. MNXR100145_c, encoded by Soil810|Soil810.peg.2562.
- ATP + DADP -> DATP + ADP in the cytosol. MNXR101940_c, encoded by Soil810|Soil810.peg.1707.
- H+ + H2O + DATP -> DITP + Ammonium in the cytosol. MNXR97174_c, spontaneous (no gene).
- DITP + H2O -> H+ + Diphosphate + DIMP in the cytosol. MNXR102050_c, encoded by Soil810|Soil810.peg.2756 or Soil810|Soil810.peg.784.
- DIMP + H2O -> Phosphate + Deoxyinosine in the cytosol. MNXR102031_c, no gene assigned.
- Phosphate + Deoxyinosine <-> Hypoxanthine + 2-deoxy-alpha-D-ribose 1-phosphate in the cytosol. MNXR103348_c, encoded by Soil810|Soil810.peg.2630.
- Hypoxanthine + 5-Phospho-alpha-D-ribose 1-diphosphate -> Diphosphate + IMP in the cytosol. MNXR100752_c, encoded by Soil810|Soil810.peg.470.
- IMP + H2O + NAD+ -> H+ + NADH + Xanthosine 5'-phosphate in the cytosol. MNXR138530_c, encoded by Soil810|Soil810.peg.1401 or Soil810|Soil810.peg.4332 or (Soil810|Soil810.peg.4332 and Soil810|Soil810.peg.4333 and Soil810|Soil810.peg.805).
- H2O + ATP + L-Glutamine + Xanthosine 5'-phosphate -> 2 H+ + Diphosphate + GMP + AMP + L-Glutamate in the cytosol. MNXR138486_c, encoded by Soil810|Soil810.peg.4315.
- 2 H+ + GMP + NADPH -> IMP + 2 Ammonium + NADP+ in the cytosol. MNXR100382_c, encoded by Soil810|Soil810.peg.805 or Soil810|Soil810.peg.4333.
- IMP + L-Aspartate + GTP -> 2 H+ + GDP + Phosphate + Adenylosuccinate in the cytosol. MNXR140004_c, encoded by Soil810|Soil810.peg.3979.
- Adenylosuccinate <-> AMP + Fumarate in the cytosol. MNXR140008_c, encoded by Soil810|Soil810.peg.76.
- L Argininosuccinate <-> L-Arginine + Fumarate in the cytosol. MNXR95948_c, encoded by Soil810|Soil810.peg.3023.
- FADH2 + Fumarate -> H+ + Succinate + FAD in the cytosol. MNXR99636_c, encoded by Soil810|Soil810.peg.4211 or (Soil810|Soil810.peg.4208 and Soil810|Soil810.peg.4209) or Soil810|Soil810.peg.4212.
- Ubiquinone + Succinate -> Ubiquinol + Fumarate in the cytosol. MNXR123892_c, encoded by Soil810|Soil810.peg.4211 or Soil810|Soil810.peg.4208 or Soil810|Soil810.peg.4209.
- L-Aspartate <-> 2 Ammonium + Fumarate in the cytosol. MNXR96099_c, encoded by Soil810|Soil810.peg.589.
- (S)-Dihydroorotate + Fumarate -> Orotate + Succinate in the cytosol. MNXR97425_c, encoded by Soil810|Soil810.peg.2567.
- Menaquinone 6 + (S)-Dihydroorotate <-> Orotate + Menaquinol 6 in the cytosol. MNXR97419_c, no gene assigned.
- Diphosphate + Orotidine 5'-phosphate <-> Orotate + 5-Phospho-alpha-D-ribose 1-diphosphate in the cytosol. MNXR102231_c, encoded by Soil810|Soil810.peg.4001 or Soil810|Soil810.peg.4457.
- Adenine + 5-Phospho-alpha-D-ribose 1-diphosphate -> Diphosphate + AMP in the cytosol. MNXR95482_c, encoded by Soil810|Soil810.peg.2228.